One subsystem of AGORA2 Shigella flexneri 2a strain BS1025, a genome-scale metabolic model of Shigella flexneri 2a strain BS1025, version 2.01: 13 reactions and 14 genes.

- D-ribulose 5-phosphate(2-) => 3,4-dihydroxy-2-butanone 4-phosphate + Formate + proton in the cytosol. 3,4-Dihydroxy-2-butanone-4-phosphate synthase (EC 4.1.99.12), encoded by ABY54_RS07880 and ABY54_RS11925.
- 4-(1-D-Ribitylamino)-5-aminouracil + 3,4-dihydroxy-2-butanone 4-phosphate => 6,7-Dimethyl-8-(1-D-ribityl)lumazine + 2 Water + hydrogenphosphate in the cytosol. riboflavin synthase (EC 2.5.1.9), encoded by ABY54_RS07305.
- 2 6,7-Dimethyl-8-(1-D-ribityl)lumazine => 4-(1-D-Ribitylamino)-5-aminouracil + Riboflavin in the cytosol. riboflavin synthase (EC 2.5.1.9), encoded by ABY54_RS20800.
- ATP + Riboflavin => ADP + FMN + proton in the cytosol. Riboflavin Kinase (EC 2.7.1.26), encoded by ABY54_RS00935 and ABY54_RS00935.
- ATP + FMN + proton => Flavin adenine dinucleotide oxidized + Diphosphate in the cytosol. FMN Adenylyltransferase (EC 2.7.7.2), encoded by ABY54_RS00935 and ABY54_RS00935.
- FMN + proton + Nicotinamide adenine dinucleotide - reduced => Reduced FMN + Nicotinamide adenine dinucleotide in the cytosol. FMN reductase (EC 1.5.1.29), encoded by ABY54_RS07990.
- 4 Fe2+ + 4 proton + O2 => 4 Fe3+ + 2 Water in the cytosol. Ferroxidase (EC 1.16.3.1), encoded by ABY54_RS18075.
- GTP + 3 Water => 2,5-Diamino-6-hydroxy-4-(5-phosphoribosylamino)-pyrimidine + Formate + 2 proton + Diphosphate in the cytosol. GTP cyclohydrolase II (EC 3.5.4.25), encoded by ABY54_RS07880.
- 2,5-Diamino-6-hydroxy-4-(5-phosphoribosylamino)-pyrimidine + Water + proton => 5-Amino-6-(5-phosphoribosylamino)uracil + Ammonium in the cytosol. diaminohydroxyphosphoribosylaminopyrimidine deaminase (EC 3.5.4.26), encoded by ABY54_RS07300 and ABY54_RS07300.
- 5-Amino-6-(5-phosphoribosylamino)uracil + proton + Nicotinamide adenine dinucleotide phosphate - reduced => 5-Amino-6-(5-phosphoribitylamino)uracil + Nicotinamide adenine dinucleotide phosphate in the cytosol. 5-amino-6-(5-phosphoribosylamino)uracil reductase (EC 1.1.1.193), encoded by ABY54_RS07300.
- 5-Amino-6-(5-phosphoribitylamino)uracil + Water => 4-(1-D-Ribitylamino)-5-aminouracil + hydrogenphosphate in the cytosol. pyrimidine phosphatase (EC 3.1.3.-), no gene assigned.
- ATP + GTP => AMP + Guanosine 3-diphosphate 5-triphosphate + proton in the cytosol. GTP diphosphokinase (EC 2.7.6.5), encoded by ABY54_RS17900 or ABY54_RS12570.
- Water + NMN => hydrogenphosphate + N-Ribosylnicotinamide in the cytosol. 5-Nucleotidase (dTMP) (EC 3.1.3.35, 3.1.3.5, 3.1.3.89), encoded by (ABY54_RS20660 or ABY54_RS10725 or ABY54_RS01595) or ABY54_RS13470.

Subsystem: Vitamin B2 metabolism